AGORA2 Escherichia coli PA32: Lipopolysaccharide biosynthesis
Organism: Escherichia coli PA32
30 reactions and 22 genes.

reaction | equation | compartment | EC | gene rule | PMID
3-deoxy-D-manno-octulosonic-acid 8-phosphate synthease, reversible | D-Arabinose 5-phosphate + H2O + Phosphoenolpyruvate <-> 3-Deoxy-D-manno-octulosonate 8-phosphate + phosphate | cytosol | 2.5.1.55 | ECPA32_RS16775 | -
3-deoxy-manno-octulosonate-8-phosphatase | H2O + 3-Deoxy-D-manno-octulosonate 8-phosphate -> 3-Deoxy-D-manno-2-octulosonate + phosphate | cytosol | 3.1.3.45 | ECPA32_RS06020 | -
3-deoxy-manno-octulosonate cytidylyltransferase | CTP + 3-Deoxy-D-manno-2-octulosonate -> CMP-3-deoxy-D-manno-octulosonate + Diphosphate | cytosol | 2.7.7.38 | ECPA32_RS19670 | -
3-deoxy-D-manno-octulosonic acid transferase | CMP-3-deoxy-D-manno-octulosonate + KDO-lipid IV(A) <-> CMP + H+ + KDO(2)-lipid IV(A) | cytosol | 2.4.99.13 | - | -
Endotoxin Synthesis (lauroyl transferase) | Dodecanoyl-ACP (n-C12:0ACP) + KDO(2)-lipid IV(A) -> acyl carrier protein + KDO(2)-lipid IV(A) with laurate | cytosol | 2.3.1.- | ECPA32_RS09945 or ECPA32_RS24405 or ECPA32_RS13105 or ECPA32_RS18060 | -
Endotoxin Synthesis (myristoyl transferase) | KDO(2)-lipid IV(A) with laurate + Myristoyl-ACP (n-C14:0ACP) -> acyl carrier protein + KDO(2)-lipid (A) | cytosol | 2.3.1.- | - | -
heptosyltransferase I (LPS core synthesis) | ADP-L-glycero-D-manno-heptose + KDO(2)-lipid (A) -> ADP + H+ + heptosyl-kdo2-lipidA | cytosol | 2.4.1.- | ECPA32_RS03960 | -
heptosyltransferase II (LPS core synthesis) | ADP-L-glycero-D-manno-heptose + heptosyl-kdo2-lipidA -> ADP + H+ + heptosyl-heptosyl-kdo2-lipidA | cytosol | 2.4.1.- | ECPA32_RS03965 | -
LPS heptose kinase I (LPS core synthesis) | ATP + heptosyl-heptosyl-kdo2-lipidA -> ADP + H+ + phospho-heptosyl-heptosyl-kdo2-lipidA | cytosol | 2.7.1.166 | ECPA32_RS03935 | -
heptosyltransferase III (LPS core synthesis) | ADP-L-glycero-D-manno-heptose + phospho-heptosyl-heptosyl-kdo2-lipidA -> ADP + H+ + heptosyl-phospho-heptosyl-heptosyl-kdo2-lipidA | cytosol | 2.4.1.- | ECPA32_RS03925 | -
LPS heptose kinase II (LPS core synthesis) | ATP + heptosyl-phospho-heptosyl-heptosyl-kdo2-lipidA -> ADP + H+ + phospho-heptosyl-phospho-heptosyl-heptosyl-kdo2-lipidA | cytosol | 2.7.1.167 | ECPA32_RS0128240 | -
3-deoxy-D-manno-octulosonic acid transferase III (LPS core biosynthesis) | CMP-3-deoxy-D-manno-octulosonate + phospho-heptosyl-phospho-heptosyl-heptosyl-kdo2-lipidA -> CMP + H+ + kdo-phospho-heptosyl-phospho-heptosyl-heptosyl-kdo2-lipidA | cytosol | 2.4.99.12 | - | -
rhamnosyltransferase I (LPS core biosynthesis) | dTDP-L-rhamnose + kdo-phospho-heptosyl-phospho-heptosyl-heptosyl-kdo2-lipidA -> dTDP + H+ + inner core oligosaccharide lipid A (E coli) | cytosol | 2.4.1.- | - | -
glucosyltransferase I (LPS core synthesis) | inner core oligosaccharide lipid A (E coli) + UDPglucose -> glucosyl-inner core oligosaccharide lipid A + H+ + UDP | cytosol | 2.4.1.- | ECPA32_RS03930 | -
galactosyltransferase I (LPS core synthesis) | glucosyl-inner core oligosaccharide lipid A + UDPglucose -> galactosyl-glucosyl-inner core oligosaccharide lipid A + H+ + UDP | cytosol | 2.4.1.- | - | -
glucosyltransferase II (LPS core synthesis) | galactosyl-glucosyl-inner core oligosaccharide lipid A + UDPglucose -> glucosyl-galactosyl-glucosyl-inner core oligosaccharide lipid A + H+ + UDP | cytosol | 2.4.1.- | ECPA32_RS03940 | -
glucosyltransferase III (LPS core synthesis) | glucosyl-galactosyl-glucosyl-inner core oligosaccharide lipid A + UDPglucose -> glucosyl-glucosyl-galactosyl-glucosyl-inner core oligosaccharide lipid A + H+ + UDP | cytosol | 2.4.1.- | - | -
heptosyltransferase IV (LPS core synthesis) | ADP-L-glycero-D-manno-heptose + glucosyl-glucosyl-galactosyl-glucosyl-inner core oligosaccharide lipid A -> ADP + core oligosaccharide lipid A + H+ | cytosol | 2.4.1.56 | ECPA32_RS03950 | -
3-deoxy-D-manno-octulosonic acid transferase | CMP-3-deoxy-D-manno-octulosonate + 2,3,23-Tetrakis(beta-hydroxymyristoyl)-D-glucosaminyl-1,6-beta-D-glucosamine 1,4-bisphosphate -> CMP + H+ + KDO-lipid IV(A) | cytosol | 2.4.99.12 | - | -
sedoheptulose 7-phosphate isomerase (reversible) | Sedoheptulose 7-phosphate <-> D-Glycero-D-manno-heptose 7-phosphate | cytosol | 5.3.1.- | - | -
D-glycero-D-manno-heptose 7-phosphate kinase | ATP + D-Glycero-D-manno-heptose 7-phosphate -> ADP + D-Glycero-D-manno-heptose 1,7-bisphosphate + H+ | cytosol | 2.7.1.167, 2.7.7.70 | - | -
D-glycero-D-manno-heptose 1,7-bisphosphate phosphatase | D-Glycero-D-manno-heptose 1,7-bisphosphate + H2O -> D-Glycero-D-manno-heptose 1-phosphate + phosphate | cytosol | 3.1.3.82, 3.1.3.83 | ECPA32_RS23355 | -
D-glycero-D-manno-hepose 1-phosphate adenyltransferase | ATP + D-Glycero-D-manno-heptose 1-phosphate + H+ -> ADP-D-glycero-D-manno-heptose + Diphosphate | cytosol | 2.7.1.167, 2.7.7.70 | - | -
ADP-D-glycero-D-manno-heptose epimerase | ADP-D-glycero-D-manno-heptose -> ADP-L-glycero-D-manno-heptose | cytosol | 5.1.3.20 | ECPA32_RS03970 | -
dTDP-4-dehydrorhamnose reductase, reversible | dTDP-4-dehydro-6-deoxy-L-mannose(2-) + H+ + NADPH <-> dTDP-L-rhamnose + NADP+ | cytosol | 1.1.1.133 | - | -
UDP-3-O-acetylglucosamine deacetylase | H2O + UDP-3-O-(3-hydroxytetradecanoyl)-N-acetylglucosamine -> Acetate + UDP-3-O-(3-hydroxytetradecanoyl)-D-glucosamine | cytosol | 3.5.1.108 | ECPA32_RS23855 | -
UDP-3-O-(3-hydroxymyristoyl)glucosamine acyltransferase | (R)-3-Hydroxytetradecanoyl-[acyl-carrier protein] + UDP-3-O-(3-hydroxytetradecanoyl)-D-glucosamine -> acyl carrier protein + H+ + UDP-2,3-bis(3-hydroxytetradecanoyl)glucosamine | cytosol | 2.3.1.191 | ECPA32_RS23465 | -
Lipid A disaccaride synthase | 2,3-Bis(3-hydroxytetradecanoyl)-beta-D-glucosaminyl 1-phosphate + UDP-2,3-bis(3-hydroxytetradecanoyl)glucosamine -> H+ + Lipid A Disaccharide + UDP | cytosol | 2.4.1.182 | ECPA32_RS23450 | -
Tetraacyldisaccharide 4kinase | ATP + Lipid A Disaccharide -> ADP + H+ + 2,3,23-Tetrakis(beta-hydroxymyristoyl)-D-glucosaminyl-1,6-beta-D-glucosamine 1,4-bisphosphate | cytosol | 2.7.1.130 | ECPA32_RS19685 | -
UDP-sugar hydrolase | H2O + UDP-2,3-bis(3-hydroxytetradecanoyl)glucosamine -> 2 H+ + 2,3-Bis(3-hydroxytetradecanoyl)-beta-D-glucosaminyl 1-phosphate + UMP | cytosol | 3.6.1.45 | ECPA32_RS21720 | -